Vitamin B2 metabolism in Escherichia coli DEC12D
Subsystem of AGORA2 Escherichia coli DEC12D, a genome-scale metabolic model of Escherichia coli DEC12D, version 2.01. It holds 16 reactions and 17 genes.

1. 3,4-Dihydroxy-2-butanone-4-phosphate synthase (DB4PS), EC 4.1.99.12
   D-ribulose 5-phosphate(2-) => 3,4-dihydroxy-2-butanone 4-phosphate + Formate + proton  (cytosol)
   Genes: 868194.3.3877_6.peg

2. riboflavin synthase (RBFSa), EC 2.5.1.9
   4-(1-D-Ribitylamino)-5-aminouracil + 3,4-dihydroxy-2-butanone 4-phosphate => 6,7-Dimethyl-8-(1-D-ribityl)lumazine + 2 Water + hydrogenphosphate  (cytosol)
   Genes: 868194.3.520_8.peg

3. riboflavin synthase (RBFSb), EC 2.5.1.9
   2 6,7-Dimethyl-8-(1-D-ribityl)lumazine => 4-(1-D-Ribitylamino)-5-aminouracil + Riboflavin  (cytosol)
   Genes: 868194.3.2128_10.peg

4. CTP:riboflavin 5-phosphotransferase (RBF5PT)
   CTP + Riboflavin <=> CDP + FMN + proton  (cytosol)
   Genes: WP_001297158.1

5. Acid Phosphatase (FMN) (ACP1_FMN_), EC 3.1.3.2
   FMN + Water => hydrogenphosphate + Riboflavin  (cytosol)
   Genes: WP_000114234.1

6. Riboflavin Kinase (RBFK), EC 2.7.1.26
   ATP + Riboflavin => ADP + FMN + proton  (cytosol)
   Genes: 868194.3.85_17_19.peg

7. FMN Adenylyltransferase (FMNAT), EC 2.7.7.2
   ATP + FMN + proton => Flavin adenine dinucleotide oxidized + Diphosphate  (cytosol)
   Genes: 868194.3.85_17_19.peg

8. FMN reductase (FMNRx), EC 1.5.1.29
   FMN + proton + Nicotinamide adenine dinucleotide - reduced => Reduced FMN + Nicotinamide adenine dinucleotide  (cytosol)
   Genes: WP_001028095.1 or BC90_RS19530

9. diaminohydroxyphosphoribosylaminopryrimidine deaminase (25drapp) (DHPPDA2), EC 3.5.4.26
   2,5-Diamino-6-(ribosylamino)-4-(3H)-pyrimidinone 5-phosphate + Water + proton => 5-Amino-6-(5-phosphoribosylamino)uracil + Ammonium  (cytosol)
   Genes: 868194.3.519_2_5.peg

10. 5-amino-6-(5-phosphoribosylamino)uracil reductase (APRAUR), EC 1.1.1.193
   5-Amino-6-(5-phosphoribosylamino)uracil + proton + Nicotinamide adenine dinucleotide phosphate - reduced => 5-Amino-6-(5-phosphoribitylamino)uracil + Nicotinamide adenine dinucleotide phosphate  (cytosol)
   Genes: 868194.3.519_2_5.peg

11. pyrimidine phosphatase (PMDPHT), EC 3.1.3.-
   5-Amino-6-(5-phosphoribitylamino)uracil + Water => 4-(1-D-Ribitylamino)-5-aminouracil + hydrogenphosphate  (cytosol)

12. Ferroxidase (FERO), EC 1.16.3.1
   4 Fe2+ + 4 proton + O2 => 4 Fe3+ + 2 Water  (cytosol)
   Genes: BC90_RS20175

13. GTP cyclohydrolase II (GTPCII), EC 3.5.4.25
   GTP + 3 Water => 2,5-Diamino-6-hydroxy-4-(5-phosphoribosylamino)-pyrimidine + Formate + 2 proton + Diphosphate  (cytosol)
   Genes: 868194.3.1788.peg

14. diaminohydroxyphosphoribosylaminopyrimidine deaminase (DHPPDA), EC 3.5.4.26
   2,5-Diamino-6-hydroxy-4-(5-phosphoribosylamino)-pyrimidine + Water + proton => 5-Amino-6-(5-phosphoribosylamino)uracil + Ammonium  (cytosol)
   Genes: BC90_RS22820 and BC90_RS22820

15. GTP diphosphokinase (GTPDPK), EC 2.7.6.5
   ATP + GTP => AMP + Guanosine 3-diphosphate 5-triphosphate + proton  (cytosol)
   Genes: BC90_RS09095 or BC90_RS04025 or WP_000226815.1

16. 5-Nucleotidase (dTMP) (NTD5_a), EC 3.1.3.35, 3.1.3.5, 3.1.3.89
   Water + NMN => hydrogenphosphate + N-Ribosylnicotinamide  (cytosol)
   Genes: BC90_RS22370 or BC90_RS0128125

Genes: WP_000114234.1, 868194.3.519_2_5.peg, 868194.3.3877_6.peg, BC90_RS22820, BC90_RS20175, 868194.3.85_17_19.peg, WP_001028095.1, BC90_RS19530, 868194.3.1788.peg, BC90_RS09095, BC90_RS04025, WP_000226815.1, BC90_RS22370, BC90_RS0128125, WP_001297158.1, 868194.3.520_8.peg, 868194.3.2128_10.peg